A KEGG organism pathway
Organism: Vibrio vulnificus YJ016 (Prokaryotes > Bacteria > other Gammaproteobacteria > Vibrio)
Projected from a reference pathway through KEGG orthologs, so not all of it need apply to this organism.

Interactions and regulation (reference wiring, genes placed by orthology)
* Orthophosphate is linked to VV0724 [phoR] (relation type not given).
* VV0724 [phoR] activates VV0723 [phoB] by phosphorylation.
* VV0723 [phoB] induces expression of VV2398 [ALP].
* Nitrate/Nitrite is linked to VVA1188 [narQ] (relation type not given).
* VVA1188 [narQ] activates VVA1187 [narP] and VV2105 [narL] by phosphorylation.
* VV2105 [narL] represses expression of VV3097 [frdA], VV3098 [frdB], VV3099 [frdC] and VV3100 [frdD].
* Potassium cation is linked to VV0237 [envZ] (relation type not given).
* VV0237 [envZ] activates VV0236 [ompR] by phosphorylation.
* VV0236 [ompR] induces expression of VVA0100 [ompF]/VVA1129 [ompF].
* D-Glucose 6-phosphate is linked to VVA1063 [uhpC]/VVA0714 [uhpC] (relation type not given).
* VVA1063 [uhpC]/VVA0714 [uhpC] activates VVA1062 [uhpB].
* VVA1062 [uhpB] activates VVA1061 [uhpA] by phosphorylation.
* VVA1061 [uhpA] induces expression of VVA1060 [uhpT].
* VVA0248 [rstB]/VV2406 [rstB] activates VVA0249 [rstA]/VVA1247 [rstA] by phosphorylation.
* VV3114 [cpxA] activates VV3113 [cpxR] by phosphorylation.
* VV3113 [cpxR] induces expression of VV0591 [degP].
* VV2801 [csrA] induces expression of VV2823 [barA].
* VV2823 [barA] activates VV1233 [uvrY] by phosphorylation.
* Copper is linked to VVA1485 [cusS] (relation type not given).
* VVA1485 [cusS] activates VVA1484 [cusR] by phosphorylation.
* VVA1484 [cusR] induces expression of VVA1317 [cusB] and VVA1318 [cusA].
* Trimethylamine N-oxide is linked to VVA0633 [torS] (relation type not given).
* VVA0633 [torS] activates VV2303 [torR] by phosphorylation.
* VV2303 [torR] induces expression of VV1374 [torC], VV1375 [torA] and VV2304 [torD].
* L-Noradrenaline/L-Adrenaline activates VVA0112 [qseC].
* VVA0112 [qseC] activates VVA0113 [qseB] by phosphorylation.
* VVA0113 [qseB] induces expression of VV0971 [fliC] group (VV0971 [fliC], VV0974 [fliC], VV0975 [fliC], VV2491 [fliC], VV2492 [fliC], VV2493 [fliC]), VV2464 [fliA] and VV0871 [motA].
* Ubiquinone/Menaquinone/2-Demethylmenaquinone inhibits VV0644 [arcB].
* VV0644 [arcB] activates VV0646 [arcA] by phosphorylation.
* VV2559 [glnD] activates VV2536 [glnB].
* VV2536 [glnB] activates VV0197 [glnL].
* VV0197 [glnL] activates VV0196 [glnG] by phosphorylation.
* VV0196 [glnG] induces expression of VV0199 [glnA].
* Nitrogen is linked to VV0197 [glnL] (relation type not given).
* VVA0715 [pgtC] activates VVA0716 [pgtB].
* VVA0716 [pgtB] activates VVA0717 [pgtA] by phosphorylation.
* Succinate/(S)-Malate/L-Aspartate is linked to VV1101 [dctB]/VVA1649 [dctB] (relation type not given).
* VV1101 [dctB]/VVA1649 [dctB] activates VV1100 [dctD] by phosphorylation.
* VV0448 [rpoN] induces expression of VV2778 [pilA].
* L-Noradrenaline/L-Adrenaline is linked to VVA0112 [qseC] (relation type not given).
* The complex of VV2461 [cheA]/VVA1691 [cheA] + VVA0928 [aer] group (VVA0928 [aer], VVA1105 [aer], VVA0579 [aer], VVA1077 [mcp], VVA1684 [mcp], VVA1688 [mcp], VV2102 [mcp], VVA1028 [mcp], VV2089 [mcp], VV2386 [mcp], VV1514 [mcp], VV1722 [mcp], VV2344 [mcp], VV2375 [mcp], VVA1558 [mcp], VVA0340 [mcp], VV0580 [mcp], VVA0435 [mcp], VVA0963 [mcp], VVA1290 [mcp], VVA0728 [mcp], VVA0368 [mcp], VVA0380 [mcp], VVA0549 [mcp], VV2183 [mcp], VVA0080 [mcp], VVA0962 [mcp], VVA0091 [mcp], VV0284 [mcp], VV3140 [mcp], VV1004 [mcp], VVA0437 [mcp], VVA0021 [mcp], VV1402 [mcp], VV1538 [mcp], VVA0893 [mcp], VV1088 [mcp], VV2333 [mcp], VV2635 [mcp], VV1549 [mcp], VV2887 [mcp], VV1145 [mcp], VVA0913 [mcp]) + VV2457 [cheW] group (VV2457 [cheW], VVA1689 [cheW], VVA1690 [cheW], VV2458 [cheW]) activates VV2463 [cheY]/VVA1692 [cheY]/VV2069 [cheY], VVA0935 [cheB]/VV2460 [cheB]/VVA1685 [cheB] and VV1291 [cheV] group (VV1291 [cheV], VV0958 [cheV], VVA0575 [cheV], VVA0429 [cheV]) by phosphorylation.
* VVA0935 [cheB]/VV2460 [cheB]/VVA1685 [cheB] inhibits VVA0928 [aer] group by demethylation.
* VV0959 [cheR]/VVA0934 [cheR]/VVA1687 [cheR] activates VVA0928 [aer] group by methylation.
* AI-2 is linked to VVA1221 [luxP] (relation type not given).
* The complex of VVA1220 [luxQ] + VVA1221 [luxP] activates VV1196 [luxU] by phosphorylation.
* VV1196 [luxU] activates VV1195 [luxO] by phosphorylation.
* Tetrathionate is linked to VV2223 [ttrS] (relation type not given).
* VV2223 [ttrS] activates VV2224 [ttrR] by phosphorylation.
* VV2224 [ttrR] induces expression of VV2220 [ttrA], VV2222 [ttrB] and VV2221 [ttrC].
* VV2485 [flrA] induces expression of VV2484 [flrB].
* VV2484 [flrB] activates VV2483 [flrC] by phosphorylation.
* VV0448 [rpoN] induces expression of VV2484 [flrB].
* VVA1682 [hsbR] inhibits VVA1683 [hsbA] by phosphorylation.
* VVA1683 [hsbA] inhibits VV0956 [flgM].
* VV0956 [flgM] inhibits VV2464 [fliA].

Genes
* VV0724: signal transduction histidine kinase [K07636; EC 2.7.13.3]
* VV0723: DNA-binding response regulator PhoB [K07657]
* VV2398: alkaline phosphatase [K01077; EC 3.1.3.1]
* VVA0653: ABC-type phosphate transport system, periplasmic component [K02040]
* VVA0369: ABC-type phosphate transport system, periplasmic component [K02040]
* VV0725: ABC-type phosphate transport system, periplasmic component [K02040]
* VV0258: putative membrane protein [K07790]
* VV0237: osmolarity sensor protein EnvZ [K07638; EC 2.7.13.3]
* VV0236: transcriptional regulator OmpR [K07659]
* VVA0100: putative outer membrane porin [K09476]
* VVA1129: putative outer membrane protein [K09476]
* VV3114: signal transduction histidine kinase [K07640; EC 2.7.13.3]
* VV3113: transcriptional regulator CpxR [K07662]
* VVA0248: signal transduction histidine kinase [K07639; EC 2.7.13.3]
* VV2406: signal transduction histidine kinase [K07639; EC 2.7.13.3]
* VVA0249: putative DNA-binding response regulator [K07661]
* VVA1247: putative response regulator [K07661]
* VV0591: protease DO [K04771; EC 3.4.21.107]
* VVA1485: signal transduction histidine kinase [K07644; EC 2.7.13.3]
* VVA1484: putative two component response regulator transcription regulator protein [K07665]
* VVA1317: putative cation efflux system transmembrane protein [K07798]
* VVA1318: putative silver efflux pump [K07787]
* VVA0112: signal transduction histidine kinase [K07645; EC 2.7.13.3]
* VVA0113: DNA-binding response regulator [K07666]
* VV0971: polar flagellin FlaC [K02406]
* VV0974: polar flagellin FlaD [K02406]
* VV0975: polar flagellin FlaE [K02406]
* VV2491: polar flagellin FlaA [K02406]
* VV2492: polar flagellin FlaB [K02406]
* VV2493: polar flagellin FlaF [K02406]
* VV2464: polar Flagellar-specific RNA polymerase sigma factor FliA [K02405]
* VV0871: flagellar motor component [K02556]
* VVA0633: signal transduction histidine kinase [K07647; EC 2.7.13.3]
* VV2303: DNA-binding response regulator TorR [K07772]
* VV1374: cytochrome c-type protein TorC [K03532]
* VV1375: anaerobic dehydrogenase [K07811; EC 1.7.2.3]
* VV2304: TorD protein [K03533]
* VV0644: signal transduction histidine kinase [K07648; EC 2.7.13.3]
* VV0646: aerobic respiration control protein FexA [K07773]
* VV1522: conserved hypothetical protein [K07793]
* VV1571: conserved hypothetical protein [K07793]
* VV1523: conserved hypothetical protein [K07794]
* VV1570: hypothetical protein [K07794]
* VV1525: conserved hypothetical protein [K07795]
* VV1569: conserved hypothetical protein [K07795]
* VVA1109: uncharacterized protein required for cytochrome oxidase assembly [K02259; EC 1.17.99.9]
* VV0011: chromosomal DNA replication initiator DnaA [K02313]
* VVA0613: putative transcriptional regulator CitB [K07702]
* VVA0914: anaerobic C4-dicarboxylate transporter [K07792]
* VV1464: malic enzyme [K00027; EC 1.1.1.38]
* VV2242: malic enzyme [K00027; EC 1.1.1.38]
* VV2105: transcriptional regulator [K07684]
* VVA1188: nitrate/nitrite sensor protein NarQ [K07674; EC 2.7.13.3]
* VVA1187: response regulator [K07685]
* VV3097: fumarate reductase, flavoprotein subunit [K00244; EC 1.3.5.1]
* VV3098: fumarate reductase, iron-sulfur protein [K00245; EC 1.3.5.1]
* VV3099: fumarate reductase subunit C [K00246]
* VV3100: fumarate reductase subunit D [K00247]
* VVA1063: sugar phosphate permease [K07783]
* VVA0714: sugar phosphate permease [K07783]
* VVA1062: signal transduction histidine kinase [K07675; EC 2.7.13.3]
* VVA1061: response repressor in two-component regulatory system with UhpB [K07686]
* VVA1060: sugar phosphate permease [K07784]
* VV2823: signal transduction histidine kinase [K07678; EC 2.7.13.3]
* VV1233: response regulator [K07689]
* VV2801: carbon storage regulator [K03563]
* VVA0647: signal transduction histidine kinase [K07679; EC 2.7.13.3]
* VVA0329: probable sensor kinase VieS [K07679; EC 2.7.13.3]
* VVA0325: putative fimbrial protein Z, transcriptional regulator [K07688]
* VVA0327: putative fimbrial protein Z, transcriptional regulator [K07688]
* VV1519: P pilus assembly protein, chaperone PapD [K07346]
* VV2664: hypothetical protein [K02651]
* VV2665: hypothetical protein [K02651]
* VVA0590: conserved hypothetical protein [K02651]
* VV2013: hypothetical protein [K02651]
* VV2011: Flp pilus assembly protein CpaB [K02279]
* VV2661: Flp pilus assembly protein CpaB [K02279]
* VVA0592: hypothetical protein [K02279]
* VV2010: Flp pilus assembly protein, secretin CpaC [K02280]
* VV2660: Flp pilus assembly protein, secretin CpaC [K02280]
* VVA0593: rough colony protein RcpA [K02280]
* VV2008: Flp pilus assembly protein CpaE-like [K02282]
* VV2654: Flp pilus assembly protein, ATPase CpaE [K02282]
* VVA0595: conserved hypothetical protein [K02282]
* VV2007: Flp pilus assembly protein TadA [K02283; EC 7.4.2.8]
* VV2653: Flp pilus assembly protein TadA [K02283; EC 7.4.2.8]
* VVA0596: TadA protein [K02283; EC 7.4.2.8]
* VVA0597: Flp pilus assembly protein TadB [K12510]
* VV2652: Flp pilus assembly protein TadB [K12510]
* VV2006: Flp pilus assembly protein TadB [K12510]
* VVA0598: Flp pilus assembly protein TadC [K12511]
* VV2005: Flp pilus assembly protein TadC [K12511]
* VV2651: Flp pilus assembly protein TadC [K12511]
* VV2559: protein-P-II uridylyltransferase [K00990; EC 2.7.7.59]
* VV2536: nitrogen regulatory protein PII [K04751]
* VV0197: nitrogen regulation protein NtrB [K07708; EC 2.7.13.3]
* VV0196: nitrogen regulation protein [K07712]
* VV0199: glutamine synthetase [K01915; EC 6.3.1.2]
* VVA1210: acetyl-CoA acetyltransferase [K00626; EC 2.3.1.9]
* VVA1043: acetyl-CoA acetyltransferase [K00626; EC 2.3.1.9]
* VVA0715: ABC-type Fe3+ transport system, periplasmic component [K08478]
* VVA0716: signal transduction histidine kinase regulating phosphoglycerate transport system [K08475; EC 2.7.13.3]
* VVA0717: phosphoglycerate transport system transcriptional regulatory protein PgtA [K08476]
* VV1101: signal transduction histidine kinase regulating C4-dicarboxylate transport system [K10125; EC 2.7.13.3]
* VVA1649: signal transduction histidine kinase [K10125; EC 2.7.13.3]
* VV1100: C4-dicarboxylate transport transcriptional regulatory protein [K10126]
* VV0448: DNA-directed RNA polymerase specialized sigma subunit [K03092]
* VV2778: type IV pilin PilA [K02650]
* VV0959: methylase of chemotaxis methyl-accepting protein [K00575; EC 2.1.1.80]
* VVA0934: methylase of chemotaxis methyl-accepting protein [K00575; EC 2.1.1.80]
* VVA1687: methylase of chemotaxis methyl-accepting protein [K00575; EC 2.1.1.80]
* VVA1077: methyl-accepting chemotaxis protein [K03406]
* VVA1684: methyl-accepting chemotaxis protein [K03406]
* VVA1688: methyl-accepting chemotaxis protein [K03406]
* VV2102: methyl-accepting chemotaxis protein [K03406]
* VVA1028: methyl-accepting chemotaxis protein [K03406]
* VV2089: methyl-accepting chemotaxis protein [K03406]
* VV2386: methyl-accepting chemotaxis protein [K03406]
* VV1514: methyl-accepting chemotaxis protein [K03406]
* VV1722: methyl-accepting chemotaxis protein [K03406]
* VV2344: methyl-accepting chemotaxis protein [K03406]
* VV2375: methyl-accepting chemotaxis protein [K03406]
* VVA1558: methyl-accepting chemotaxis protein [K03406]
* VVA0340: methyl-accepting chemotaxis protein [K03406]
* VV0580: methyl-accepting chemotaxis protein [K03406]
* VVA0435: methyl-accepting chemotaxis protein [K03406]
* VVA0963: methyl-accepting chemotaxis protein [K03406]
* VVA1290: methyl-accepting chemotaxis protein [K03406]
* VVA0728: methyl-accepting chemotaxis protein [K03406]
* VVA0368: methyl-accepting chemotaxis protein [K03406]
* VVA0380: methyl-accepting chemotaxis protein [K03406]
* VVA0549: methyl-accepting chemotaxis protein [K03406]
* VV2183: methyl-accepting chemotaxis protein [K03406]
* VVA0080: methyl-accepting chemotaxis protein [K03406]
* VVA0962: methyl-accepting chemotaxis protein [K03406]
* VVA0091: methyl-accepting chemotaxis protein [K03406]
* VV0284: methyl-accepting chemotaxis protein [K03406]
* VV3140: methyl-accepting chemotaxis protein [K03406]
* VV1004: methyl-accepting chemotaxis protein [K03406]
* VVA0437: methyl-accepting chemotaxis protein [K03406]
* VVA0021: methyl-accepting chemotaxis protein [K03406]
* VV1402: methyl-accepting chemotaxis protein [K03406]
* VV1538: methyl-accepting chemotaxis protein [K03406]
* VVA0893: methyl-accepting chemotaxis protein [K03406]
* VV1088: methyl-accepting chemotaxis protein [K03406]
* VV2333: methyl-accepting chemotaxis protein [K03406]
* VV2635: methyl-accepting chemotaxis protein [K03406]
* VV1549: methyl-accepting chemotaxis protein [K03406]
* VV2887: methyl-accepting chemotaxis protein [K03406]
* VV1145: methyl-accepting chemotaxis protein [K03406]
* VVA0913: methyl-accepting chemotaxis protein [K03406]
* VVA0928: methyl-accepting chemotaxis protein [K03776]
* VVA1105: methyl-accepting chemotaxis protein [K03776]
* VVA0579: methyl-accepting chemotaxis protein [K03776]
* VV2457: chemotaxis signal transduction protein [K03408]
* VVA1689: chemotaxis signal transduction protein [K03408]
* VVA1690: chemotaxis signal transduction protein [K03408]
* VV2458: conserved hypothetical protein [K03408]
* VV2461: chemotaxis protein histidine kinase CheA [K03407; EC 2.7.13.3]
* VVA1691: chemotaxis protein histidine kinase [K03407; EC 2.7.13.3]
* VV2463: chemotaxis protein CheY [K03413]
* VVA1692: chemotaxis protein CheY [K03413]
* VV2069: putative chemotaxis protein CheY [K03413]
* VVA0935: putative protein-glutamate methylesterase [K03412; EC 3.1.1.61, 3.5.1.44]
* VV2460: chemotaxis response regulator CheB [K03412; EC 3.1.1.61, 3.5.1.44]
* VVA1685: chemotaxis response regulator [K03412; EC 3.1.1.61, 3.5.1.44]
* VV1291: chemotaxis protein CheV [K03415]
* VV0958: chemotaxis signal transduction protein [K03415]
* VVA0575: chemotaxis signal transduction protein [K03415]
* VVA0429: chemotaxis signal transduction protein [K03415]
* VVA1221: ABC-type sugar transport system, periplasmic component [K10910]
* VVA1220: signal transduction histidine kinase [K10909; EC 2.7.13.3, 3.1.3.-]
* VV1196: phosphorelay protein [K10911]
* VV1195: luxO repressor protein [K10912]
* VV2770: SmcR-like protein VvpR [K10913]
* VV1096: TRAP-type C4-dicarboxylate transport system, periplasmic component [K11688]
* VV1097: TRAP-type C4-dicarboxylate transport system, small permease component [K11689]
* VV1098: TRAP-type C4-dicarboxylate transport system, large permease component [K11690]
* VV2223: putative tetrathionate reductase complex, sensory transduction histidine kinase [K13040; EC 2.7.13.3]
* VV2224: putative tetrathionate reductase complex, response regulator [K13041]
* VV2220: putative tetrathionate reductase complex, subunit A [K08357]
* VV2222: tetrathionate reductase, subunit B [K08358]
* VV2221: putative tetrathionate reductase complex, subunit C [K08359]
* VV2485: polar flagellar protein FlaK [K10941]
* VV2484: sensory box sensor histidine kinase [K10942; EC 2.7.13.3]
* VV2483: sigma-54 dependent response regulator FlaM [K10943]
* VV3050: cAMP-binding protein [K10914]
* VV2882: glutaminase [K01425; EC 3.5.1.2]
* VV0596: ubiquinol-cytochrome c reductase, iron-sulfur subunit [K00411; EC 7.1.1.8]
* VV0597: ubiquinol-cytochrome c reductase, cytochrome b [K00412]
* VV0598: ubiquinol-cytochrome c reductase, cytochrome c1 [K00413]
* VV1671: Cbb3-type cytochrome oxidase, subunit 1 [K00404; EC 7.1.1.9]
* VV1672: Cbb3-type cytochrome oxidase, cytochrome c subunit [K00405]
* VV1673: Cbb3-type cytochrome oxidase, subunit 3 [K00407]
* VV1674: cytochrome c oxidase, subunit CcoP [K00406]
* VV2283: cytochrome d ubiquinol oxidase, subunit I [K00425; EC 7.1.1.7]
* VV2282: cytochrome d ubiquinol oxidase, subunit II [K00426; EC 7.1.1.7]
* VVA1034: RTX toxin transporter [K12530]
* VVA1035: RTX toxin transporter [K12532]
* VVA1036: putative RTX toxin secretion ATP-binding protein [K12531]
* VV0583: outer membrane protein [K12340]
* VV0337: outer membrane capsular polysaccharide transport protein [K01991]
* VV0339: cytoplasmic phosphatase [K25307; EC 3.1.3.48]
* VV1264: protein-tyrosine-phosphatase [K25307; EC 3.1.3.48]
* VV0340: putative tyrosine-protein kinase Wzc [K16692; EC 2.7.10.3]
* VV0341: UDP-N-acetylglucosamine 2-epimerase [K01791; EC 5.1.3.14]
* VV0342: UDP-N-acetyl-D-mannosaminuronate dehydrogenase [K02472; EC 1.1.1.336]
* VVA0008: signal transduction histidine kinase [K20974; EC 2.7.13.3]
* VVA1682: serine phosphatase RsbU [K20977]
* VVA1683: anti-anti-sigma regulatory factor [K20978]
* VV0956: negative regulator FlgM of flagellin synthesis [K02398]

This pathway is Two-component system - Vibrio vulnificus YJ016.
KEGG pathway vvy02020
Class: Environmental Information Processing > Signal transduction
